Lactobacillus sakei strain RI-496 (Tjmoutinho/Lactobacillus): Ubiquinone and other terpenoid-quinone biosynthesis
Organism: Latilactobacillus sakei
7 reactions and 1 gene.
The model file names no subsystems; reactions are grouped by the subsystem or pathway that their identifiers have in BiGG, VMH, KEGG or MetaCyc, so a group may be only a fragment of its pathway.

1. L-Tyrosine:2-oxoglutarate aminotransferase, EC 2.6.1.1, 2.6.1.5, 2.6.1.57
   2-Oxoglutarate + L-Tyrosine ⇌ L-Glutamate + p-hydroxyphenylpyruvate  (cytosol)
   Genes: 1599__SBML_DOT?SBML_DOT__peg_._1927

2. rxn03397_c, EC 2.1.1.201
   S-Adenosyl-L-methionine + 2-Octaprenyl-6-methoxy-1,4-benzoquinone → S-Adenosyl-homocysteine + H+ + 2-Octaprenyl-3-methyl-6-methoxy-1,4-benzoquinone  (cytosol)

3. 2-Octaprenyl-3-methyl-6-methoxy-1,4-benzoquinone ,NADPH2:oxygen oxidoreductase, EC 1.14.13.-
   NADPH + O2 + H+ + 2-Octaprenyl-3-methyl-6-methoxy-1,4-benzoquinone → H2O + NADP + 2-Octaprenyl-3-methyl-5-hydroxy-6-methoxy-1,4-benzoquinone  (cytosol)

4. 3-demethylubiquinone-9 3-o-methyltransferase, EC 2.1.1.64
   S-Adenosyl-L-methionine + 2-Octaprenyl-3-methyl-5-hydroxy-6-methoxy-1,4-benzoquinone → S-Adenosyl-homocysteine + H+ + Ubiquinone-8  (cytosol)

5. S-adenosyl-L-methionine:3-(all-trans-octaprenyl)benzene-1,2-diol 2-O-methyltransferase, EC 2.1.1.222
   S-Adenosyl-L-methionine + 2-Octaprenyl-6-hydroxyphenol → S-Adenosyl-homocysteine + H+ + 2-Octaprenyl-6-methoxyphenol  (cytosol)

6. all-trans-octaprenyl-diphosphate:4-hydroxybenzoate 3-octaprenyltransferase, EC 2.5.1.-, 2.5.1.39
   4-Hydroxybenzoate + Farnesylfarnesylgeraniol → PPi + H+ + 3-Octaprenyl-4-hydroxybenzoate  (cytosol)

7. 3-octaprenyl-4-hydroxybenzoate carboxy-lyase, EC 4.1.1.-
   H+ + 3-Octaprenyl-4-hydroxybenzoate → CO2 + 2-Octaprenylphenol  (cytosol)